Galactose metabolism in Bacillus cereus BMG1 7
Subsystem of AGORA2 Bacillus cereus BMG1 7, a genome-scale metabolic model of Bacillus cereus BMG1 7, version 2.01. It holds 8 reactions and 27 genes.

1. 2-dehydro-3-deoxy-6-phosphogalactonate aldolase, EC 4.1.2.21
   2-Dehydro-3-deoxy-D-galactonate 6-phosphate <-> Glyceraldehyde 3-phosphate + Pyruvate  (cytosol)
   Genes: IES_RS23830 or WP_000358062.1 or WP_000532264.1

2. Galactose-1-Phosphate Uridylyltransferase, EC 2.7.7.10, 2.7.7.64
   D-galactopyranose 1-phosphate + H+ + UTP <-> Diphosphate + UDP-D-galactose(2-)  (cytosol)
   Genes: IES_RS11815

3. UDPglucose 4-Epimerase, EC 5.1.3.2
   UDPglucose <-> UDP-D-galactose(2-)  (cytosol)
   Genes: WP_000279912.1 or WP_000996548.1 or IES_RS25370 or IES_RS09535 or WP_000487722.1 or WP_001230826.1 or WP_000723125.1 or IES_RS14520 or IES_RS24420

4. UTP-Glucose-1-Phosphate Uridylyltransferase, EC 2.7.7.9
   D-Glucose 1-phosphate + H+ + UTP <-> Diphosphate + UDPglucose  (cytosol)
   Genes: WP_000757798.1 or IES_RS25325 or IES_RS01520 or WP_002097988.1

5. 3-Ketolactose galactohydrolase
   3-Ketolactose + H2O <-> 3-Keto-beta-D-galactose + beta D-glucose  (cytosol)
   Genes: IES_RS20940 or IES_RS20950 or IES_RS31790 or IES_RS13520 or IES_RS14915 or IES_RS14925 or IES_RS13530 or IES_RS14530

6. b-galactosidase, EC 3.2.1.23
   H2O + Lactose -> D-Galactose + D-glucose  (cytosol)
   Genes: (IES_RS20940 or IES_RS31790 or IES_RS20950 or IES_RS13520 or IES_RS14915 or IES_RS14925 or IES_RS13530 or IES_RS14530) or (IES_RS20940 or IES_RS31790 or IES_RS20950 or IES_RS13520 or IES_RS14915 or IES_RS13530 or IES_RS14925 or IES_RS14530)

7. L-galactose:NAD+ 1-oxidoreductase
   L-Galactose + NAD+ <-> L-Galactono-1,4-lactone + H+ + NADH  (cytosol)
   Genes: WP_016090563.1

8. 1,4-Lactone hydroxyacylhydrolase
   1,4-Lactone + H2O <-> 4-Hydroxyacid + H+  (cytosol)
   Genes: WP_001254073.1